Path2Models BMID000000140326: Isoquinoline alkaloid biosynthesis
Organism: Kosmotoga olearia (strain TBF 19.5.1)
2 reactions and 2 genes.
The model assigns no subsystems; reactions are grouped by the KEGG pathway of their KEGG reaction, so a group may be only a fragment of its pathway. Arrows are two-way because the pipeline did not curate directions.

1. L-tyrosine:2-oxoglutarate aminotransferase (MNXR32524_i), EC 2.6.1.1, 2.6.1.5, 2.6.1.57, 2.6.1.9
   2-oxoglutarate + L-tyrosine zwitterion ⇌ 3-(4-hydroxyphenyl)pyruvate + L-glutamate  (intracellular)
   Genes: Kole_1492 or Kole_1927
   KEGG R00734

2. L-Tyrosine:oxygen oxidoreductase (deaminating) (MNXR14134_i), EC 1.4.3.2
   H(+) + H2O + dioxygen + L-tyrosine zwitterion ⇌ H(+) + NH4(+) + 3-(4-hydroxyphenyl)pyruvate + hydrogen peroxide  (intracellular)
   Genes: Kole_1492 or Kole_1927
   KEGG R00729